SRR9222105.asm1 (Gibbons-Lab/2021_microbiome_course_data): Redox Metabolism
Organism: an organism or community that the file does not name
5 reactions and 5 genes.
The model file names no subsystems; reactions are grouped by the subsystem or pathway that their identifiers have in BiGG, VMH, KEGG or MetaCyc, so a group may be only a fragment of its pathway.

1. Aldehyde dehydrogenase  formaldehyde  NAD (ALDD1), EC 1.2.1.46
   Formaldehyde + H2O + Nicotinamide adenine dinucleotide -> Formate + 2 H+ + Nicotinamide adenine dinucleotide - reduced  (cytosol)
   Genes: k141_5_80

2. CYTBD2
   2 H+ [cytosol] + Menaquinol 8 [cytosol] + 0.5 O2 [cytosol] -> H2O [cytosol] + 2 H+ [extracellular space] + Menaquinone 8 [cytosol]
   Genes: k141_30_207

3. Nitronate Monooxygenase (NMO)
   Ethanolamine + Reduced FMN + O2 -> Acetaldehyde + FMN C17H19N4O9P + Nitrite + 6 H+  (cytosol)
   Genes: k141_45_49

4. CMCBTFL
   Carboxymycobactin T (R=8 carbon, final carbon is carboxyl group) [cytosol] + Iron (Fe3+) [extracellular space] -> Iron(III) chelated carboxymycobactin T (R=8 carbon, final carbon is carboxyl group) [cytosol]
   Genes: k141_28_135 and k141_65_47

5. CMCBTFU
   Iron(III) chelated carboxymycobactin T (R=8 carbon, final carbon is carboxyl group) -> Carboxymycobactin T (R=8 carbon, final carbon is carboxyl group) + Iron (Fe3+) + H+  (cytosol)
   Genes: k141_28_135 and k141_65_47

Genes: k141_5_80, k141_28_135, k141_65_47, k141_30_207, k141_45_49